Cardiolipin Biosynthesis CL(20:4(5Z,8Z,11Z,14Z)/20:4(5Z,8Z,11Z,14Z)/22:6(4Z,7Z,10Z,13Z,16Z,19Z)/22:5(4Z,7Z,10Z,13Z,16Z)) (SMP0072154, PW073170)

Organism: Mus musculus
Category: Metabolite Pathway / Metabolic
Propagated by homology from SMP0029735

Summary:
Cardiolipin (CL) is an important component of the inner mitochondrial membrane where it constitutes about 20% of the total lipid composition. It is essential for the optimal function of numerous enzymes that are involved in mitochondrial energy metabolism (Wikipedia). Cardiolipin biosynthesis occurs mainly in the mitochondria, but there also exists an alternative synthesis route for CDP-diacylglycerol that takes place in the endoplasmic reticulum. This second route may supplement this pathway. All membrane-localized enzymes are coloured dark green in the image. First, dihydroxyacetone phosphate (or glycerone phosphate) from glycolysis is used by the cytosolic enzyme glycerol-3-phosphate dehydrogenase [NAD(+)] to synthesize sn-glycerol 3-phosphate. Second, the mitochondrial outer membrane enzyme glycerol-3-phosphate acyltransferase esterifies an acyl-group to the sn-1 position of sn-glycerol 3-phosphate to form 1-acyl-sn-glycerol 3-phosphate (lysophosphatidic acid or LPA). Third, the enzyme 1-acyl-sn-glycerol-3-phosphate acyltransferase converts LPA into phosphatidic acid (PA or 1,2-diacyl-sn-glycerol 3-phosphate) by esterifying an acyl-group to the sn-2 position of the glycerol backbone. PA is then transferred to the inner mitochondrial membrane to continue cardiolipin synthesis. Fourth, magnesium-dependent phosphatidate cytidylyltransferase catalyzes the conversion of PA into CDP-diacylglycerol. Fifth, CDP-diacylglycerol--glycerol-3-phosphate 3-phosphatidyltransferase synthesizes phosphatidylglycerophosphate (PGP). Sixth, phosphatidylglycerophosphatase and protein-tyrosine phosphatase dephosphorylates PGP to form phosphatidylglycerol (PG). Last, cardiolipin synthase catalyzes the synthesis of cardiolipin by transferring a phosphatidyl group from a second CDP-diacylglycerol to PG. It requires a divalent metal cation cofactor.

Steps:
1. NADH + Dihydroxyacetone phosphate + Hydrogen Ion => NAD + Glycerol 3-phosphate; catalysed by Glycerol-3-phosphate dehydrogenase [NAD(+)], cytoplasmic (Gpd1)
2. Arachidonyl-CoA + Glycerol 3-phosphate => Coenzyme A + LPA(20:4(5Z,8Z,11Z,14Z)/0:0); catalysed by Glycerol-3-phosphate acyltransferase 1, mitochondrial (Gpam)
3. LPA(20:4(5Z,8Z,11Z,14Z)/0:0) + Arachidonyl-CoA => Coenzyme A + PA(20:4(5Z,8Z,11Z,14Z)/20:4(5Z,8Z,11Z,14Z)); catalysed by 1-acyl-sn-glycerol-3-phosphate acyltransferase epsilon (Agpat5)
4. Transport: PA(20:4(5Z,8Z,11Z,14Z)/20:4(5Z,8Z,11Z,14Z)) [Mitochondrial Outer Membrane] => PA(20:4(5Z,8Z,11Z,14Z)/20:4(5Z,8Z,11Z,14Z)) [Mitochondrial Inner Membrane]
5. Cytidine triphosphate + PA(20:4(5Z,8Z,11Z,14Z)/20:4(5Z,8Z,11Z,14Z)) => Pyrophosphate + CDP-DG(20:4(5Z,8Z,11Z,14Z)/20:4(5Z,8Z,11Z,14Z)); catalysed by Phosphatidate cytidylyltransferase 2 (Cds2); EC 2.7.7.41
6. CDP-DG(20:4(5Z,8Z,11Z,14Z)/20:4(5Z,8Z,11Z,14Z)) + Glycerol 3-phosphate => Cytidine monophosphate + PGP(20:4(5Z,8Z,11Z,14Z)/20:4(5Z,8Z,11Z,14Z)); catalysed by CDP-diacylglycerol--glycerol-3-phosphate 3-phosphatidyltransferase, mitochondrial (Pgs1); EC 2.7.8.5
7. Water + PGP(20:4(5Z,8Z,11Z,14Z)/20:4(5Z,8Z,11Z,14Z)) => Phosphate + PG(20:4(5Z,8Z,11Z,14Z)/20:4(5Z,8Z,11Z,14Z)); catalysed by Phosphatidylglycerophosphatase and protein-tyrosine phosphatase 1 (Ptpmt1)
8. CDP-DG(22:6(4Z,7Z,10Z,13Z,16Z,19Z)/22:5(4Z,7Z,10Z,13Z,16Z)) + PG(20:4(5Z,8Z,11Z,14Z)/20:4(5Z,8Z,11Z,14Z)) => CL(20:4(5Z,8Z,11Z,14Z)/20:4(5Z,8Z,11Z,14Z)/22:6(4Z,7Z,10Z,13Z,16Z,19Z)/22:5(4Z,7Z,10Z,13Z,16Z)) + Cytidine monophosphate; catalysed by Cardiolipin synthase (CMP-forming) (Crls1)

Linked pathways:
Glycolysis via Dihydroxyacetone phosphate

Proteins:
Glycerol-3-phosphate acyltransferase 1, mitochondrial (Gpam, Q61586); Phosphatidylglycerophosphatase and protein-tyrosine phosphatase 1 (Ptpmt1, Q66GT5); CDP-diacylglycerol--glycerol-3-phosphate 3-phosphatidyltransferase, mitochondrial (Pgs1, Q8BHF7); Phosphatidate cytidylyltransferase 2 (Cds2, Q99L43); 1-acyl-sn-glycerol-3-phosphate acyltransferase epsilon (Agpat5, Q9D1E8); Cardiolipin synthase (CMP-forming) (Crls1, Q80ZM8); Glycerol-3-phosphate dehydrogenase [NAD(+)], cytoplasmic (Gpd1, P13707)

Metabolites:
Arachidonyl-CoA; CDP-DG(20:4(5Z,8Z,11Z,14Z)/20:4(5Z,8Z,11Z,14Z)); CDP-DG(22:6(4Z,7Z,10Z,13Z,16Z,19Z)/22:5(4Z,7Z,10Z,13Z,16Z)); CL(20:4(5Z,8Z,11Z,14Z)/20:4(5Z,8Z,11Z,14Z)/22:6(4Z,7Z,10Z,13Z,16Z,19Z)/22:5(4Z,7Z,10Z,13Z,16Z)); Coenzyme A; Cytidine monophosphate; Cytidine triphosphate; Dihydroxyacetone phosphate; Glycerol 3-phosphate; Hydrogen Ion; LPA(20:4(5Z,8Z,11Z,14Z)/0:0); NAD; NADH; PA(20:4(5Z,8Z,11Z,14Z)/20:4(5Z,8Z,11Z,14Z)); PG(20:4(5Z,8Z,11Z,14Z)/20:4(5Z,8Z,11Z,14Z)); PGP(20:4(5Z,8Z,11Z,14Z)/20:4(5Z,8Z,11Z,14Z)); Phosphate; Pyrophosphate; Water

References:
PMID 22409430